biotin biosynthesis I in Clostridium sp. CAG:245
Subsystem of 1262784.0 (lanl/friendlyNets), a genome-scale metabolic model of Clostridium sp. CAG:245. It holds 7 reactions and 4 genes.
The model file names no subsystems; reactions are grouped by the subsystem or pathway that their identifiers have in BiGG, VMH, KEGG or MetaCyc, so a group may be only a fragment of its pathway.

- Malonyl-acp-methyl-ester + Malonyl-acyl-carrierprotein- ⇌ CO2 + ACP + 3-Ketoglutaryl-ACP-methyl-ester in the cytosol. 3-oxo-glutaryl-[acp] methyl ester synthase, encoded by CDA58749.1.
- 3-Ketoglutaryl-ACP-methyl-ester + NADPH + H+ ⇌ 3-Hydroxyglutaryl-ACP-methyl-ester + NADP in the cytosol. 3-oxo-glutaryl-[acp] methyl ester reductase (EC 1.1.1.100), encoded by CDA58750.1.
- 3-Hydroxyglutaryl-ACP-methyl-ester → H2O + Enoylglutaryl-ACP-methyl-esters in the cytosol. RXN-11477 (EC 4.2.1.59), encoded by CDA58747.1.
- Enoylglutaryl-ACP-methyl-esters + NADPH + H+ ⇌ Glutaryl-ACP-methyl-esters + NADP in the cytosol. RXN-11478 (EC 1.3.1.10), encoded by CDA58743.1.
- 3-Ketopimeloyl-ACP-methyl-esters + NADPH + H+ ⇌ NADP + 3-hydroxypimeloyl-ACP-methyl-esters in the cytosol. 3-oxo-pimeloyl-[acp] methyl ester reductase (EC 1.1.1.100), encoded by CDA58750.1.
- 3-hydroxypimeloyl-ACP-methyl-esters → H2O + Enoylpimeloyl-ACP-methyl-esters in the cytosol. RXN-11481 (EC 4.2.1.59), encoded by CDA58747.1.
- Enoylpimeloyl-ACP-methyl-esters + NADPH + H+ ⇌ O-[S-(6-methoxycarbonylhexanoyl)pantetheine-4'-phosphoryl]-L-serine(1-) residue + NADP in the cytosol. RXN-11482 (EC 1.3.1.10), encoded by CDA58743.1.